A KEGG organism pathway
Organism: Bacillus sp. YP1 (Prokaryotes > Bacteria > Bacilli > Bacillus)
The steps and any description are KEGG's general ones. This genome's genes are matched to them by orthology.

[Genes]
QF06_16155: glycosyl transferase [K02851; EC 2.7.8.33, 2.7.8.35]

This pathway is O-Antigen repeat unit biosynthesis - Bacillus sp. YP1.
KEGG pathway bacy00542
Class: Metabolism > Glycan biosynthesis and metabolism
